One subsystem of new_model_v2 (LewisLabUCSD/celegans_reconciliation), a genome-scale metabolic model of an organism or community that the file does not name: 11 reactions and 9 genes.

1. UDP-glucose 4-epimerase
   UDPglucose ⇌ UDPgalactose  (cytosol)
   Genes: C47B2.6

2. UDP-glucose:alpha-D-galactose-1-phosphate uridylyltransferase
   UDPglucose + alpha-D-Galactose 1-phosphate ⇌ D-Glucose 1-phosphate + UDPgalactose  (cytosol)
   Genes: ZK1058.3

3. Lactose galactohydrolase
   H2O + Lactose → D-Glucose + D-Galactose  (cytosol)
   Genes: T19B10.3

4. ATP:D-galactose 1-phosphotransferase
   ATP + D-Galactose → ADP + H+ + alpha-D-Galactose 1-phosphate  (cytosol)
   Genes: M01D7.4

5. galactitol:NAD+ 1-oxidoreductase
   H+ + NADH + D-Galactose ⇌ NAD+ + Galactitol  (cytosol)
   Genes: Y39G8B.1

6. galactitol:NADP+ 1-oxidoreductase
   H+ + NADPH + D-Galactose ⇌ NADP+ + Galactitol  (cytosol)
   Genes: Y39G8B.1

7. galactitol drain
   Galactitol [cytosol] → Galactitol [extracellular space]
   Genes: ND

8. Stachyose galactohydrolase
   H2O + Stachyose ⇌ D-Galactose + Raffinose  (cytosol)
   Genes: R07B7.11

9. Raffinose galactohydrolase
   H2O + Raffinose → D-Galactose + Sucrose  (cytosol)
   Genes: R07B7.11

10. sucrose glucohydrolase
   H2O + Sucrose → D-Glucose + D-Fructose  (cytosol)
   Genes: D2096.3 or R05F9.12

11. melibiose galactohydrolase
   H2O + Melibiose → D-Glucose + D-Galactose  (cytosol)
   Genes: R07B7.11

Genes: M01D7.4, ZK1058.3, C47B2.6, Y39G8B.1, D2096.3, R05F9.12, T19B10.3, R07B7.11, ND

Subsystem: Galactose metabolism